# Nicotinate and nicotinamide metabolism - Aeromonas hydrophila subsp. hydrophila ATCC 7966
KEGG pathway aha00760
Organism: Aeromonas hydrophila subsp. hydrophila ATCC 7966 (Prokaryotes > Bacteria > other Gammaproteobacteria > Aeromonas)
Genes are placed on KEGG's reference pathway by orthology. The organism may not use every step.
Class: Metabolism > Metabolism of cofactors and vitamins

NAD biosynthesis, aspartate => quinolinate => NAD (module M00115, complete in this genome):
(1) L-Aspartate => Iminoaspartate. L-Aspartate + Oxygen <=> Iminoaspartate + Hydrogen peroxide (R00481, EC 1.4.3.16). Catalysed by L-aspartate oxidase: nadB (AHA_0793).
(2) Iminoaspartate => Quinolinate. Quinolinate + 2 H2O + Orthophosphate <=> Iminoaspartate + Glycerone phosphate (R04292, EC 2.5.1.72). Catalysed by quinolinate synthase: nadA (AHA_3620).
(3) Quinolinate => Nicotinate D-ribonucleotide. Nicotinate D-ribonucleotide + Diphosphate + CO2 <=> Quinolinate + 5-Phospho-alpha-D-ribose 1-diphosphate (R03348, EC 2.4.2.19). Catalysed by nicotinate-nucleotide pyrophosphorylase (carboxylating): nadC (AHA_3867).
(4) Nicotinate D-ribonucleotide <=> Deamino-NAD+. ATP + Nicotinate D-ribonucleotide <=> Diphosphate + Deamino-NAD+ (R03005, EC 2.7.7.18). Catalysed by nicotinate-nucleotide adenylyltransferase: nadD (AHA_3251).
(5) Deamino-NAD+ => NAD+. ATP + Deamino-NAD+ + L-Glutamine + H2O <=> AMP + Diphosphate + NAD+ + L-Glutamate (R00257, EC 6.3.5.1). Catalysed by NAD+ synthase (glutamine-hydrolysing): AHA_0697.

Further reactions:
  Succinate semialdehyde => Succinate. Succinate semialdehyde + NAD+ + H2O <=> Succinate + NADH + H+ (R00713, EC 1.2.1.16). Catalysed by succinate-semialdehyde dehydrogenase / glutarate-semialdehyde dehydrogenase: AHA_3001.
  Succinate semialdehyde => Succinate. Succinate semialdehyde + NADP+ + H2O <=> Succinate + NADPH + H+ (R00714, EC 1.2.1.16, 1.2.1.79). Catalysed by succinate-semialdehyde dehydrogenase / glutarate-semialdehyde dehydrogenase: AHA_3001.
  Nicotinate D-ribonucleotide <=> Nicotinate. Nicotinate D-ribonucleotide + Diphosphate + ADP + Orthophosphate <=> Nicotinate + 5-Phospho-alpha-D-ribose 1-diphosphate + ATP + H2O + H+ (R01724, EC 6.3.4.21). Catalysed by nicotinate phosphoribosyltransferase: pncB (AHA_4212).
  Nicotinate D-ribonucleotide => Nicotinate D-ribonucleoside. Nicotinate D-ribonucleotide + H2O <=> Nicotinate D-ribonucleoside + Orthophosphate (R03346, EC 3.1.3.5). Catalysed by 5'-nucleotidase: AHA_1916, AHA_3155; 5'-nucleotidase: AHA_2654; 5'/3'-nucleotidase: surE (AHA_0826); 5'-nucleotidase / UDP-sugar diphosphatase: AHA_1008.
  Nicotinate D-ribonucleoside <=> Nicotinate. Nicotinate D-ribonucleoside + Orthophosphate <=> Nicotinate + alpha-D-Ribose 1-phosphate + H+ (R02295, EC 2.4.2.1). Catalysed by purine-nucleoside phosphorylase: xapA (AHA_0958); purine-nucleoside phosphorylase: deoD-1 (AHA_3010), deoD-2 (AHA_3687).
  Deamino-NAD+ => Nicotinate D-ribonucleotide. Deamino-NAD+ + H2O <=> AMP + Nicotinate D-ribonucleotide (R03004, EC 3.6.1.22, 3.6.1.9). Catalysed by NAD+ diphosphatase: AHA_0777; nucleoside triphosphate diphosphatase: AHA_0819.
  Nicotinamide => Nicotinate. Nicotinamide + H2O <=> Nicotinate + Ammonia (R01268, EC 3.5.1.19). Catalysed by nicotinamidase/pyrazinamidase: AHA_4211.
  NAD+ => Nicotinamide D-ribonucleotide. NAD+ + H2O <=> AMP + Nicotinamide D-ribonucleotide (R00103, EC 3.6.1.22, 3.6.1.9). Catalysed by NAD+ diphosphatase: AHA_0777; nucleoside triphosphate diphosphatase: AHA_0819.
  Nicotinamide D-ribonucleotide <=> NAD+. ATP + Nicotinamide D-ribonucleotide <=> Diphosphate + NAD+ (R00137, EC 2.7.7.18). Catalysed by nicotinate-nucleotide adenylyltransferase: nadD.
  NAD+ => NADP+. ATP + NAD+ <=> ADP + NADP+ (R00104, EC 2.7.1.23). Catalysed by NAD+ kinase: AHA_2985.
  NAD+ => Nicotinamide. NAD+ + Histone N6-acetyl-L-lysine + H2O <=> Nicotinamide + Histone-L-lysine + O-Acetyl-ADP-ribose + H+ (R10633, EC 2.3.1.286). Catalysed by NAD-dependent protein deacetylase/lipoamidase: AHA_2317.
  NAD+ => Nicotinamide. NAD+ + Protein N6-acetyl-L-lysine + H2O <=> Nicotinamide + Protein lysine + O-Acetyl-ADP-ribose + H+ (R10634, EC 2.3.1.286). Catalysed by NAD-dependent protein deacetylase/lipoamidase: AHA_2317.
  NAD+ <=> NADP+. NADPH + NAD+ + H+ <=> NADP+ + NADH + H+ (R13176, EC 7.1.1.1). Catalysed by proton-translocating NAD(P)+ transhydrogenase subunit alpha: pntA (AHA_4080); proton-translocating NAD(P)+ transhydrogenase subunit beta: pntB (AHA_4079).
  Nicotinamide D-ribonucleotide => Nicotinate D-ribonucleotide. Nicotinamide D-ribonucleotide + H2O <=> Nicotinate D-ribonucleotide + Ammonia (R02322, EC 3.5.1.42). Catalysed by nicotinamide-nucleotide amidase: AHA_3717.
  Nicotinamide D-ribonucleotide => Nicotinamide-beta-riboside. Nicotinamide D-ribonucleotide + H2O <=> Nicotinamide-beta-riboside + Orthophosphate (R02323, EC 3.1.3.5). Catalysed by 5'-nucleotidase: AHA_1916, AHA_3155; 5'-nucleotidase: AHA_2654; 5'/3'-nucleotidase: surE; 5'-nucleotidase / UDP-sugar diphosphatase: AHA_1008.
  Nicotinamide-beta-riboside <=> Nicotinamide. Nicotinamide-beta-riboside + Orthophosphate <=> Nicotinamide + alpha-D-Ribose 1-phosphate (R02294, EC 2.4.2.1). Catalysed by purine-nucleoside phosphorylase: xapA; purine-nucleoside phosphorylase: deoD-1, deoD-2.

Modules complete in this genome:
  NAD biosynthesis, aspartate => quinolinate => NAD (M00115)
